177416.18 (emmamglass/Bacterial_Pathogens_GENRE_Database): Transport
Organism: Francisella tularensis subsp. tularensis SCHU S4
36 reactions.
The model file names no subsystems; reactions are grouped by the subsystem or pathway that their identifiers have in BiGG, VMH, KEGG or MetaCyc, so a group may be only a fragment of its pathway.

1. Transport of dethiobiotin, mitochondrial
   Dethiobiotin [extracellular] <-> Dethiobiotin [cytosol]

2. Light_rxn_1
   2 NADPH [cytosol] + O2 [cytosol] + 14 H+ [cytosol] -> 2 H2O [extracellular] + 12 H+ [extracellular] + 2 NADP [cytosol]

3. potassium irreversible transport via proton symporter, EC 2.A.37.-.-
   K+ [extracellular] + H+ [extracellular] <-> H+ [cytosol] + K+ [cytosol]

4. GTP/GDP translocase, mitochondrial (electroneutral)
   H+ [extracellular] <-> GDP [cytosol] + GTP [cytosol] + H+ [cytosol]

5. Tetrathionate Reductase
   Tetrathionate [extracellular] + mql7 [extracellular] + 2 H+ [extracellular] <-> Menaquinone 7 [cytosol] + 2 H+ [cytosol] + 2 H2S2O3 [cytosol]

6. Co(III) Reductase: S. oneidensis
   2 Co3+ [extracellular] + mql7 [extracellular] <-> 2 H+ [cytosol] + 2 Co2+ [cytosol] + Menaquinone 7 [cytosol]

7. Rxnbwi-115367.Ce
   Co2+ [extracellular] + H2O [extracellular] + ATP [cytosol] <-> ADP [cytosol] + Phosphate [cytosol] + H+ [cytosol] + Co2+ [cytosol]

8. menaquinol oxidase (7:1 protons)
   0.5 O2 [extracellular] + 2 H+ [extracellular] + mql7 [extracellular] <-> H2O [cytosol] + 2 H+ [cytosol] + Menaquinone 7 [cytosol]

9. Sulfite Reductase (menaquinone)
   Sulfite [extracellular] + H+ [extracellular] + 3 mql7 [extracellular] <-> 3 H2O [cytosol] + H+ [cytosol] + H2S [cytosol] + 3 Menaquinone 7 [cytosol]

10. Nadh Transport, Glyoxysome
   H+ [extracellular] <-> NADH [cytosol] + H+ [cytosol]

11. calcium (Ca+2) transport via diffusion (extracellular to periplasm)
   Ca2+ [extracellular] <-> Ca2+ [cytosol]

12. manganese transport in via proton symport, EC 2.A.55.-.-
   Mn2+ [extracellular] + H+ [extracellular] <-> Mn2+ [cytosol] + H+ [cytosol]

13. Thiamine Diphosphate Transport (Plastidial Membrane)
   TPP [extracellular] <-> TPP [cytosol]

14. Cotransport of L-cysteine and H+
   2 H+ [extracellular] + 2 L-Cysteine [extracellular] <-> 2 H+ [cytosol] + 2 L-Cysteine [cytosol]

15. magnesium transport in/out via permease (no H+), EC 1.A.35.-.-
   Mg [extracellular] <-> Mg [cytosol]

16. Cotransport of L-alanine and H+
   2 L-Alanine [extracellular] + 2 H+ [extracellular] <-> 2 L-Alanine [cytosol] + 2 H+ [cytosol]

17. Cotransport of L-methionine and H+
   2 L-Methionine [extracellular] + 2 H+ [extracellular] <-> 2 L-Methionine [cytosol] + 2 H+ [cytosol]

18. Chloride/Proton Antiport
   2 Cl- [extracellular] + H+ [extracellular] <-> H+ [cytosol] + 2 Cl- [cytosol]

19. Trans-Rxnbwi-115637.Ce.Maizeexp.Trp_Trp, EC 2.A.3.1.-
   L-Tryptophan [extracellular] + H+ [extracellular] <-> L-Tryptophan [cytosol] + H+ [cytosol]

20. Cotransport of L-glycine and H+
   2 Glycine [extracellular] + 2 H+ [extracellular] <-> 2 Glycine [cytosol] + 2 H+ [cytosol]

21. D-Glucose Transport Via Pep:Pyr Pts
   D-Glucose [extracellular] + Phosphoenolpyruvate [cytosol] -> Pyruvate [cytosol] + D-glucose-6-phosphate [cytosol]

22. Cotransport of L-leucine and H+
   2 H+ [extracellular] + 2 L-Leucine [extracellular] <-> 2 H+ [cytosol] + 2 L-Leucine [cytosol]

23. Trans-Rxnbwi-115637.Ce.Maizeexp.Tyr_Tyr, EC 2.A.3.1.-
   L-Tyrosine [extracellular] + H+ [extracellular] <-> H+ [cytosol] + L-Tyrosine [cytosol]

24. Trans-Rxnbwi-115362.Ce.Maizeexp.Asn_Asn
   L-Asparagine [extracellular] <-> L-Asparagine [cytosol]

25. sodium independent glutamine/arginine exchange
   L-Arginine [extracellular] + L-Glutamine [extracellular] <-> L-Arginine [cytosol] + L-Glutamine [cytosol]

26. sulfite transport via diffusion (extracellular to periplasm)
   Sulfite [extracellular] <-> Sulfite [cytosol]

27. aspartate-glutamate peroxisomal shuttle
   L-Glutamate [extracellular] + L-Aspartate [extracellular] <-> L-Glutamate [cytosol] + L-Aspartate [cytosol]

28. L-lysine transport via diffusion (extracellular to periplasm)
   L-Lysine [extracellular] <-> L-Lysine [cytosol]

29. Trans-Rxnbwi-115637.Ce.Maizeexp.Thr_Thr
   H+ [extracellular] + L-Threonine [extracellular] <-> H+ [cytosol] + L-Threonine [cytosol]

30. L-Isoleucine Transport In Via Sodium Symport
   L-Isoleucine [extracellular] + Na+ [extracellular] <-> L-Isoleucine [cytosol] + Na+ [cytosol]

31. Cotransport of L-phenylalanine and H+
   2 L-Phenylalanine [extracellular] + 2 H+ [extracellular] <-> 2 L-Phenylalanine [cytosol] + 2 H+ [cytosol]

32. Cotransport of L-serine and H+
   2 L-Serine [extracellular] + 2 H+ [extracellular] <-> 2 L-Serine [cytosol] + 2 H+ [cytosol]

33. Trans-Rxnbwi-115362.Ce.Maizeexp.Val_Val
   L-Valine [extracellular] <-> L-Valine [cytosol]

34. Ferric Iron Updtake (Oxidizing), Plasma Membrane
   O2 [extracellular] + 4 H+ [extracellular] + 4 Fe2+ [extracellular] <-> 2 H2O [cytosol] + 4 fe3 [cytosol]

35. Cotransport of L-histidine and H+
   2 H+ [extracellular] + 2 L-Histidine [extracellular] <-> 2 H+ [cytosol] + 2 L-Histidine [cytosol]

36. Na+/Proline-L Symporter
   L-Proline [extracellular] + Na+ [extracellular] <-> L-Proline [cytosol] + Na+ [cytosol]